Lysine metabolism in an organism or community that the file does not name
Subsystem of SRR9275007.asm1 (Gibbons-Lab/2021_microbiome_course_data), a genome-scale metabolic model of an organism or community that the file does not name. It holds 3 reactions and 4 genes.
The model file names no subsystems; reactions are grouped by the subsystem or pathway that their identifiers have in BiGG, VMH, KEGG or MetaCyc, so a group may be only a fragment of its pathway.

1. L-aminoadipate-semialdehyde dehydrogenase (NADH), EC 1.2.1.31
   L 2 Aminoadipate 6 semialdehyde + H2O + NAD+ -> L 2 Aminoadipate + 2 H+ + NADH  (cytosol)
   Rhea 12308, 12309; KEGG R03102; MetaNetX MNXR95158

2. 2 aminoadipate transaminase, EC 2.6.1.39
   2 Oxoadipate + L-Glutamate <-> L 2 Aminoadipate + 2-Oxoglutarate  (cytosol)
   Genes: k141_29_15 or k141_46_12 or k141_8_20
   Rhea 12601, 12602; KEGG R01939; MetaNetX MNXR95160

3. Glutaryl-CoA synthetase, EC 6.2.1.6
   ATP + CoA + Glutarate -> ADP + Glutaryl-CoA mitochondria + Phosphate  (cytosol)
   Genes: k141_31_31
   Rhea 14169, 14170; KEGG R02402; MetaNetX MNXR100212